One subsystem of iCN718 strain model 470.3348, a genome-scale metabolic model of Acinetobacter baumannii strain 470.3348: 14 reactions and 13 genes.

1. GTP cyclohydrolase I, EC 3.5.4.16
   GTP C10H12N5O14P3 + H2O -> 2-Amino-4-hydroxy-6-(erythro-1,2,3-trihydroxypropyl)dihydropteridine triphosphate + Formate + H+  (cytosol)
   Genes: ABAYE1113

2. 6-pyruvoyltetrahydropterin synthase, EC 4.2.3.12
   2-Amino-4-hydroxy-6-(erythro-1,2,3-trihydroxypropyl)dihydropteridine triphosphate -> 6-Pyruvoyl-5,6,7,8-tetrahydropterin + Inorganic triphosphate  (cytosol)
   Genes: ABAYE2067

3. Alkaline phosphatase  Dihydroneopterin, EC 3.1.3.1
   2-Amino-4-hydroxy-6-(erythro-1,2,3-trihydroxypropyl)dihydropteridine triphosphate + 3 H2O <-> Dihydroneopterin + 2 H+ + 3 Phosphate  (cytosol)
   Genes: ABAYE0811

4. Dihydroneopterin aldolase
   Dihydroneopterin <-> 2 Amino 4 hydroxy 6 hydroxymethyl 7 8 dihydropteridine C7H9N5O2 + Glycolaldehyde  (cytosol)
   Genes: ABAYE1417

5. 2-amino-4-hydroxy-6-hydroxymethyldihydropteridine diphosphokinase
   2 Amino 4 hydroxy 6 hydroxymethyl 7 8 dihydropteridine C7H9N5O2 + ATP C10H12N5O13P3 -> 2 Amino 4 hydroxy 6 hydroxymethyl 7 8 dihydropteridine diphosphate C7H8N5O8P2 + AMP C10H12N5O7P + H+  (cytosol)
   Genes: ABAYE1418 or ABAYE3176

6. DHPSSS
   2 Amino 4 hydroxy 6 hydroxymethyl 7 8 dihydropteridine diphosphate C7H8N5O8P2 + 4-Aminobenzoate -> Dihydropteroate  (cytosol)
   Genes: ABAYE0807

7. Dihydrofolate synthase, EC 6.3.2.12, 6.3.2.17
   ATP C10H12N5O13P3 + Dihydropteroate + L-Glutamate -> ADP C10H12N5O10P2 + 7,8-Dihydrofolate + H+ + Phosphate  (cytosol)
   Genes: ABAYE0615

8. Dihydropteroate synthase
   2 Amino 4 hydroxy 6 hydroxymethyl 7 8 dihydropteridine C7H9N5O2 + 4-Aminobenzoate -> Dihydropteroate + H2O  (cytosol)
   Genes: ABAYE0807

9. Dihydroneopterin monophosphate dephosphorylase, EC 3.6.1, 3.6.1.-
   Dihydroneopterin monophosphate + H2O -> Dihydroneopterin + Phosphate  (cytosol)
   Genes: ABAYE3429

10. 4-amino-4-deoxychorismate synthase, EC 2.6.1.85
   Chorismate + L-Glutamine -> 4-amino-4-deoxychorismate + L-Glutamate  (cytosol)
   Genes: ABAYE0931

11. 4-aminobenzoate synthase, EC 4.1.3.38
   4-amino-4-deoxychorismate -> 4-Aminobenzoate + H+ + Pyruvate  (cytosol)
   Genes: ABAYE3129

12. Dihydrofolate:NAD+ oxidoreductase, EC 1.5.1.3
   Folate + H+ + Nicotinamide adenine dinucleotide - reduced -> 7,8-Dihydrofolate + Nicotinamide adenine dinucleotide  (cytosol)
   Genes: ABAYE3315 or ABAYE3644

13. 5,6,7,8-Tetrahydrofolate:NAD+ oxidoreductase, EC 1.5.1.3
   Folate + 2 H+ + 2 Nicotinamide adenine dinucleotide - reduced -> 2 Nicotinamide adenine dinucleotide + 5,6,7,8-Tetrahydrofolate  (cytosol)
   Genes: ABAYE3315 or ABAYE3644

14. 5,6,7,8-Tetrahydrofolate:NADP+ oxidoreductase, EC 1.5.1.3
   Folate + 2 H+ + 2 Nicotinamide adenine dinucleotide phosphate - reduced -> 2 Nicotinamide adenine dinucleotide phosphate + 5,6,7,8-Tetrahydrofolate  (cytosol)
   Genes: ABAYE3315 or ABAYE3644

Genes: ABAYE1113, ABAYE3429, ABAYE1417, ABAYE1418, ABAYE3176, ABAYE3129, ABAYE0931, ABAYE0807, ABAYE0615, ABAYE3315, ABAYE3644, ABAYE2067, ABAYE0811

Subsystem: Folate biosynthesis